iEKO11_1354 (pascalaldo/bigg_models_data): Reactions with no subsystem
Organism: an organism or community that the file does not name
15 reactions and 10 genes.

- 0.000223 Ubiquinol-8 [cytosol] + 0.437778 L-Leucine [cytosol] + 0.000605 two disacharide linked murein units, tripeptide crosslinked tetrapeptide (A2pm->D-ala) (middle of chain) [periplasm] + 0.000223 5,6,7,8-Tetrahydrofolate [cytosol] + 0.024805 dATP [cytosol] + 48.7529 H2O [cytosol] + 0.180021 L-Phenylalanine [cytosol] + 0.000223 2-Demethylmenaquinol 8 [cytosol] + 0.000223 Adenosylcobalamin [cytosol] + 2e-06 Biotin [cytosol] + 0.140101 UTP [cytosol] + 0.000674 Cu2+ [cytosol] + 0.000223 chorismate [cytosol] + 0.000223 Heme O [cytosol] + 0.009618 phosphatidylethanolamine (dihexadec-9enoyl, n-C16:1) [cytosol] + 0.001345 two linked disacharide tripeptide murein units (uncrosslinked, middle of chain) [periplasm] + 0.129799 CTP [cytosol] + 0.000658 Mn2+ [cytosol] + 0.008253 magnesium [cytosol] + 0.005448 two disacharide linked murein units, tetrapeptide corsslinked tetrapeptide (A2pm->D-ala) (middle of chain) [periplasm] + 0.000223 10-Formyltetrahydrofolate [cytosol] + 0.000116 bis-molybdopterin guanine dinucleotide [cytosol] + 0.088988 L-Cysteine [cytosol] + 0.012747 phosphatidylethanolamine (dioctadec-11-enoyl, n-C18:1) [periplasm] + 0.006744 Spermidine [cytosol] + 0.004439 Phosphatidylglycerol (dihexadec-9-enoyl, n-C16:1) [cytosol] + 0.001961 Phosphatidylglycerol (dioctadec-11-enoyl, n-C18:1) [periplasm] + 0.025612 dGTP [cytosol] + 0.000248 [4Fe-4S] iron-sulfur cluster [cytosol] + 54.12 ATP [cytosol] + 0.000223 Pyridoxal 5'-phosphate [cytosol] + 0.000223 Riboflavin [cytosol] + 0.000223 Enterochelin [cytosol] + 0.282306 L-Isoleucine [cytosol] + 2.4e-05 Co2+ [cytosol] + 0.006388 Fe2+ [cytosol] + 0.499149 L-Alanine [cytosol] + 0.154187 Glycogen [cytosol] + 0.234232 L-Asparagine [cytosol] + 0.004952 Chloride [cytosol] + 0.411184 L-Valine [cytosol] + 7e-06 molybdopterin guanine dinucleotide [cytosol] + 0.00118 cardiolipin (tetraoctadec-11-enoyl, n-C18:1) [periplasm] + 0.03327 Putrescine [cytosol] + 0.333448 L-Lysine [cytosol] + 0.012366 phosphatidylethanolamine (dihexadecanoyl, n-C16:0) [cytosol] + 3e-06 lipoate (protein bound) [cytosol] + 0.031798 phosphatidylethanolamine (dihexadecanoyl, n-C16:0) [periplasm] + 0.005707 Phosphatidylglycerol (dihexadecanoyl, n-C16:0) [cytosol] + 0.133993 L-Tyrosine [cytosol] + 0.149336 L-Methionine [cytosol] + 0.28742 L-Arginine [cytosol] + 0.002288 Phosphatidylglycerol (dioctadec-11-enoyl, n-C18:1) [cytosol] + 0.001787 NAD+ [cytosol] + 0.004126 Sulfate [cytosol] + 0.595297 Glycine [cytosol] + 0.209684 L-Serine [cytosol] + 0.234232 L-Aspartate [cytosol] + 0.000223 S-Adenosyl-L-methionine [cytosol] + 0.000673 three disacharide linked murein units (tetrapeptide crosslinked tetrapeptide (A2pm->D-ala) & tetrapeptide corsslinked tetrapeptide (A2pm->D-ala)) (middle of chain) [periplasm] + 0.214798 L-Proline [cytosol] + 0.000223 Siroheme [cytosol] + 0.005381 two linked disacharide tetrapeptide murein units (uncrosslinked, middle of chain) [periplasm] + 0.004952 Calcium [cytosol] + 0.18569 potassium [cytosol] + 0.092056 L-Histidine [cytosol] + 0.002944 cardiolipin (tetrahexadecanoyl, n-C16:0) [periplasm] + 9.8e-05 Succinyl-CoA [cytosol] + 0.000223 Menaquinol 8 [cytosol] + 0.007428 Fe3+ [cytosol] + 0.012379 Ammonium [cytosol] + 2.5e-05 [2Fe-2S] iron-sulfur cluster [cytosol] + 0.00229 cardiolipin (tetrahexadec-9-enoyl, n-C16:1) [periplasm] + 0.024732 phosphatidylethanolamine (dihexadec-9enoyl, n-C16:1) [periplasm] + 0.255712 L-Glutamate [cytosol] + 0.024805 dTTP [cytosol] + 0.000223 Protoheme [cytosol] + 7e-06 Molybdate [cytosol] + 0.004957 phosphatidylethanolamine (dioctadec-11-enoyl, n-C18:1) [cytosol] + 0.000168 CoA [cytosol] + 0.003805 Phosphatidylglycerol (dihexadec-9-enoyl, n-C16:1) [periplasm] + 0.000335 NADPH [cytosol] + 0.000307 nickel [cytosol] + 0.000112 NADP+ [cytosol] + 0.255712 L-Glutamine [cytosol] + 7e-06 molybdopterin cytosine dinucleotide [cytosol] + 0.000223 5-Methyltetrahydrofolate [cytosol] + 5.5e-05 Undecaprenyl diphosphate [cytosol] + 0.000279 Acetyl-CoA [cytosol] + 3.1e-05 Malonyl-CoA [cytosol] + 0.008151 core oligosaccharide lipid A [extracellular space] + 0.055234 L-Tryptophan [cytosol] + 0.025612 dCTP [cytosol] + 0.004892 Phosphatidylglycerol (dihexadecanoyl, n-C16:0) [periplasm] + 0.000223 Reduced glutathione [cytosol] + 0.000223 Thiamine diphosphate [cytosol] + 4.5e-05 NADH [cytosol] + 0.209121 GTP [cytosol] + 0.000324 Zinc [cytosol] + 0.000223 FAD [cytosol] + 0.000223 5,10-Methylenetetrahydrofolate [cytosol] + 0.246506 L-Threonine [cytosol] => 53.95 ADP [cytosol] + 0.749831 Diphosphate [cytosol] + 53.9459 Phosphate [cytosol] + 53.95 H+ [cytosol]. E. coli biomass objective function (iJO1366) - WT - with 53.95 GAM estimate, no gene assigned.
- 0.450531 L-Leucine [cytosol] + 0.000223 5,6,7,8-Tetrahydrofolate [cytosol] + 0.026166 dATP [cytosol] + 0.185265 L-Phenylalanine [cytosol] + 2e-06 Biotin [cytosol] + 0.144104 UTP [cytosol] + 0.000709 Cu2+ [cytosol] + 0.054154 phosphatidylethanolamine (dihexadec-9enoyl, n-C16:1) [cytosol] + 0.133508 CTP [cytosol] + 0.215792 L-Serine [cytosol] + 0.008675 magnesium [cytosol] + 0.000223 10-Formyltetrahydrofolate [cytosol] + 0.000122 bis-molybdopterin guanine dinucleotide [cytosol] + 0.027017 dGTP [cytosol] + 0.000223 5,10-Methylenetetrahydrofolate [cytosol] + 0.00026 [4Fe-4S] iron-sulfur cluster [cytosol] + 54.1248 ATP [cytosol] + 0.000223 Pyridoxal 5'-phosphate [cytosol] + 0.02106 phosphatidylethanolamine (dihexadec-9enoyl, n-C16:1) [periplasm] + 2.5e-05 Co2+ [cytosol] + 0.006715 Fe2+ [cytosol] + 0.513689 L-Alanine [cytosol] + 0.005205 Chloride [cytosol] + 0.423162 L-Valine [cytosol] + 0.343161 L-Lysine [cytosol] + 0.045946 phosphatidylethanolamine (dihexadecanoyl, n-C16:0) [periplasm] + 0.137896 L-Tyrosine [cytosol] + 0.153686 L-Methionine [cytosol] + 0.027017 dCTP [cytosol] + 0.001831 NAD+ [cytosol] + 0.004338 Sulfate [cytosol] + 0.221055 L-Proline [cytosol] + 0.612638 Glycine [cytosol] + 0.000691 Mn2+ [cytosol] + 0.241055 L-Aspartate [cytosol] + 0.000223 S-Adenosyl-L-methionine [cytosol] + 0.017868 phosphatidylethanolamine (dihexadecanoyl, n-C16:0) [cytosol] + 0.000223 Siroheme [cytosol] + 7e-06 Molybdate [cytosol] + 0.195193 potassium [cytosol] + 0.094738 L-Histidine [cytosol] + 0.253687 L-Threonine [cytosol] + 0.007808 Fe3+ [cytosol] + 0.013013 Ammonium [cytosol] + 2.6e-05 [2Fe-2S] iron-sulfur cluster [cytosol] + 0.290529 L-Isoleucine [cytosol] + 0.013894 two disacharide linked murein units, pentapeptide crosslinked tetrapeptide (A2pm->D-ala) (middle of chain) [periplasm] + 0.26316 L-Glutamate [cytosol] + 0.000223 Protoheme [cytosol] + 0.005205 Calcium [cytosol] + 0.026166 dTTP [cytosol] + 0.000447 NADP+ [cytosol] + 0.000323 nickel [cytosol] + 0.26316 L-Glutamine [cytosol] + 48.6015 H2O [cytosol] + 5.5e-05 Undecaprenyl diphosphate [cytosol] + 0.000341 Zinc [cytosol] + 0.09158 L-Cysteine [cytosol] + 0.000223 Riboflavin [cytosol] + 0.056843 L-Tryptophan [cytosol] + 0.295792 L-Arginine [cytosol] + 0.000223 Thiamine diphosphate [cytosol] + 0.000223 2-Octaprenyl-6-hydroxyphenol [cytosol] + 0.215096 GTP [cytosol] + 0.241055 L-Asparagine [cytosol] + 0.000223 FAD [cytosol] + 0.019456 KDO(2)-lipid IV(A) [extracellular space] + 0.000576 CoA [cytosol] => 53.95 ADP [cytosol] + 0.773903 Diphosphate [cytosol] + 53.9457 Phosphate [cytosol] + 53.95 H+ [cytosol]. E. coli biomass objective function (iJO1366) - core - with 53.95 GAM estimate, no gene assigned.
- ATP + heptosyl-phospho-heptosyl-heptosyl-kdo2-lipidA => H+ + phospho-heptosyl-phospho-heptosyl-heptosyl-kdo2-lipidA + ADP in the cytosol. LPS heptose kinase II (LPS core synthesis), encoded by rfaY.
- galactosyl-glucosyl-inner core oligosaccharide lipid A + UDPglucose => H+ + glucosyl-galactosyl-glucosyl-inner core oligosaccharide lipid A + UDP in the cytosol. glucosyltransferase II (LPS core synthesis), encoded by rfaI.
- glucosyl-galactosyl-glucosyl-inner core oligosaccharide lipid A + UDPglucose => H+ + glucosyl-glucosyl-galactosyl-glucosyl-inner core oligosaccharide lipid A + UDP in the cytosol. glucosyltransferase III (LPS core synthesis), encoded by EKO11_0097.
- Nicotinate D-ribonucleoside + ATP => H+ + Nicotinate D-ribonucleotide + ADP in the cytosol. Nicotinate D-ribonucleotide synthase (ATP) (EC 2.7.1.173), encoded by EKO11_4041.
- 2-Octaprenyl-6-methoxy-1,4-benzoquinone + S-Adenosyl-L-methionine => H+ + 2-Octaprenyl-3-methyl-6-methoxy-1,4-benzoquinone + S-Adenosyl-L-homocysteine in the cytosol. URFGTT (EC 2.1.1.163, 2.1.1.201), encoded by EKO11_4524.
- Sucrose 6-phosphate + H2O => D-Fructose + D-Glucose 6-phosphate in the cytosol. beta-fructofuranosidase, encoded by EKO11_1355.
- H2O + NMN => N-Ribosylnicotinamide + Phosphate in the cytosol. Nicotinamide ribonucleotide phosphohydrolase (EC 3.1.3.-, 3.1.3.5), encoded by EKO11_4041.
- H+ + CTP + Glycerol 3-phosphate => Diphosphate + CDPglycerol in the cytosol. glycerol-3-phosphate cytidylyltransferase (EC 2.7.7.39), encoded by EKO11_3657.
- H2O + Raffinose => D-Fructose + Melibiose in the cytosol. raffinose hydrolyzing enzyme (EC 3.2.1.26), encoded by EKO11_1355.
- UDP-N-acetyl-D-glucosamine => UDP N acetyl D galactosamine in the cytosol. UDP-N-acetylglucosamine 4-epimerase (EC 5.1.3.2, 5.1.3.7), encoded by EKO11_1761.
- L-Malate + FAD => FADH2 + Oxaloacetate in the cytosol. (S)-Malate:(acceptor) oxidoreductase (EC 1.1.5.4), encoded by EKO11_1545.
- 2-Demethylmenaquinone 8 + S-Adenosyl-L-methionine => H+ + S-Adenosyl-L-homocysteine + Menaquinone 8 in the cytosol. S-adenosylmethione:2-demethylmenaquinone methyltransferase, encoded by EKO11_4524.
- cellobiose [extracellular space] + Phosphoenolpyruvate [cytosol] => Pyruvate [periplasm] + 6-Phospho-beta-D-glucosyl-(1,4)-D-glucose [cytosol]. cellobiose transport via PEP:Pyr PTS, encoded by EKO11_2279.

Genes: rfaY, rfaI, EKO11_0097, EKO11_4041, EKO11_4524, EKO11_1355, EKO11_3657, EKO11_1761, EKO11_1545, EKO11_2279